Metabolic pathways - Caulobacter flavus (part 2 of 8)
KEGG pathway cfh01100
Organism: Caulobacter flavus (Prokaryotes > Bacteria > Alphaproteobacteria > Caulobacter)
The steps and any description are KEGG's general ones. This genome's genes are matched to them by orthology.

Lysine biosynthesis, succinyl-DAP pathway, aspartate => lysine (module M00016, complete in this genome):
2. 4-Phospho-L-aspartate <=> L-Aspartate 4-semialdehyde. L-Aspartate 4-semialdehyde + Orthophosphate + NADP+ <=> 4-Phospho-L-aspartate + NADPH + H+ (R02291, EC 1.2.1.11). Catalysed by aspartate-semialdehyde dehydrogenase: C1707_04920, C1707_07730.
3. L-Aspartate 4-semialdehyde <=> (2S,4S)-4-Hydroxy-2,3,4,5-tetrahydrodipicolinate. L-Aspartate 4-semialdehyde + Pyruvate <=> (2S,4S)-4-Hydroxy-2,3,4,5-tetrahydrodipicolinate + H2O (R10147, EC 4.3.3.7). Catalysed by 4-hydroxy-tetrahydrodipicolinate synthase: C1707_19005, C1707_24065.
4. (2S,4S)-4-Hydroxy-2,3,4,5-tetrahydrodipicolinate <=> 2,3,4,5-Tetrahydrodipicolinate. 2,3,4,5-Tetrahydrodipicolinate + NAD+ + H2O <=> (2S,4S)-4-Hydroxy-2,3,4,5-tetrahydrodipicolinate + NADH + H+ (R04198, EC 1.17.1.8). Catalysed by 4-hydroxy-tetrahydrodipicolinate reductase: C1707_07440. Alternatively: 2,3,4,5-Tetrahydrodipicolinate + NADP+ + H2O <=> (2S,4S)-4-Hydroxy-2,3,4,5-tetrahydrodipicolinate + NADPH + H+ (R04199, EC 1.17.1.8). Catalysed by 4-hydroxy-tetrahydrodipicolinate reductase: C1707_07440.
5. 2,3,4,5-Tetrahydrodipicolinate <=> N-Succinyl-2-L-amino-6-oxoheptanedioate. Succinyl-CoA + 2,3,4,5-Tetrahydrodipicolinate + H2O <=> CoA + N-Succinyl-2-L-amino-6-oxoheptanedioate (R04365, EC 2.3.1.117). Catalysed by 2,3,4,5-tetrahydropyridine-2,6-dicarboxylate N-succinyltransferase: dapD (C1707_04375).
6. N-Succinyl-2-L-amino-6-oxoheptanedioate <=> N-Succinyl-LL-2,6-diaminoheptanedioate. N-Succinyl-LL-2,6-diaminoheptanedioate + 2-Oxoglutarate <=> N-Succinyl-2-L-amino-6-oxoheptanedioate + L-Glutamate (R04475, EC 2.6.1.17). Catalysed by acetylornithine/N-succinyldiaminopimelate aminotransferase: C1707_22670; N-succinyldiaminopimelate aminotransferase: C1707_03430.
7. N-Succinyl-LL-2,6-diaminoheptanedioate <=> LL-2,6-Diaminoheptanedioate. N-Succinyl-LL-2,6-diaminoheptanedioate + H2O <=> Succinate + LL-2,6-Diaminoheptanedioate (R02734, EC 3.5.1.18). Catalysed by succinyl-diaminopimelate desuccinylase: C1707_04405.
8. LL-2,6-Diaminoheptanedioate <=> meso-2,6-Diaminoheptanedioate (R02735, EC 5.1.1.7). Catalysed by diaminopimelate epimerase: C1707_05685.
9. meso-2,6-Diaminoheptanedioate <=> L-Lysine. meso-2,6-Diaminoheptanedioate <=> L-Lysine + CO2 (R00451, EC 4.1.1.20). Catalysed by diaminopimelate decarboxylase: lysA (C1707_25540).

Deoxyribonucleotide biosynthesis, ADP/GDP/CDP/UDP => dATP/dGTP/dCTP/dUTP (module M00053, complete in this genome):
1. ADP <=> dADP. dADP + Thioredoxin disulfide + H2O <=> Thioredoxin + ADP (R02017, EC 1.17.4.1). Catalysed by ribonucleoside-diphosphate reductase alpha chain: C1707_07660, C1707_17635; ribonucleoside-diphosphate reductase beta chain: C1707_07745.
2. dADP <=> dATP. ATP + dADP <=> ADP + dATP (R01137, EC 2.7.4.6). Catalysed by nucleoside-diphosphate kinase: C1707_17420.
3. New starting compound: GDP <=> dGDP. dGDP + Thioredoxin disulfide + H2O <=> GDP + Thioredoxin (R02019, EC 1.17.4.1). Catalysed by ribonucleoside-diphosphate reductase alpha chain: C1707_07660, C1707_17635; ribonucleoside-diphosphate reductase beta chain: C1707_07745.
4. dGDP <=> dGTP. ATP + dGDP <=> ADP + dGTP (R01857, EC 2.7.4.6). Catalysed by nucleoside-diphosphate kinase: C1707_17420.
5. New starting compound: CDP <=> dCDP. dCDP + Thioredoxin disulfide + H2O <=> Thioredoxin + CDP (R02024, EC 1.17.4.1). Catalysed by ribonucleoside-diphosphate reductase alpha chain: C1707_07660, C1707_17635; ribonucleoside-diphosphate reductase beta chain: C1707_07745.
6. dCDP <=> dCTP. ATP + dCDP <=> ADP + dCTP (R02326, EC 2.7.4.6). Catalysed by nucleoside-diphosphate kinase: C1707_17420.
7. New starting compound: UDP <=> dUDP. dUDP + Thioredoxin disulfide + H2O <=> Thioredoxin + UDP (R02018, EC 1.17.4.1). Catalysed by ribonucleoside-diphosphate reductase alpha chain: C1707_07660, C1707_17635; ribonucleoside-diphosphate reductase beta chain: C1707_07745.
8. dUDP <=> dUTP. ATP + dUDP <=> ADP + dUTP (R02331, EC 2.7.4.6). Catalysed by nucleoside-diphosphate kinase: C1707_17420.

PreQ1 biosynthesis, GTP => 7-Aminomethyl-7-deazaguanine (module M00988, complete in this genome):
1. GTP <=> Formamidopyrimidine nucleoside triphosphate. Reaction R00428 (folE), as in step 1 of module M00126.
2. Formamidopyrimidine nucleoside triphosphate <=> 2,5-Diaminopyrimidine nucleoside triphosphate. Reaction R05046 (folE), as in step 2 of module M00126.
3. 2,5-Diaminopyrimidine nucleoside triphosphate <=> 2,5-Diamino-6-(5'-triphosphoryl-3',4'-trihydroxy-2'-oxopentyl)-amino-4-oxopyrimidine. Reaction R05048 (folE), as in step 3 of module M00126.
4. 2,5-Diamino-6-(5'-triphosphoryl-3',4'-trihydroxy-2'-oxopentyl)-amino-4-oxopyrimidine <=> 7,8-Dihydroneopterin 3'-triphosphate. Reaction R04639 (folE), as in step 4 of module M00126.
5. 7,8-Dihydroneopterin 3'-triphosphate <=> 6-Carboxy-5,6,7,8-tetrahydropterin. 7,8-Dihydroneopterin 3'-triphosphate + H2O <=> 6-Carboxy-5,6,7,8-tetrahydropterin + Acetaldehyde + Triphosphate (R09959, EC 4.1.2.50). Catalysed by 6-pyruvoyltetrahydropterin/6-carboxytetrahydropterin synthase: C1707_25570.
6. 6-Carboxy-5,6,7,8-tetrahydropterin <=> 7-Carboxy-7-carbaguanine. 6-Carboxy-5,6,7,8-tetrahydropterin <=> 7-Carboxy-7-carbaguanine + Ammonia (R10002, EC 4.3.99.3). Catalysed by 7-carboxy-7-deazaguanine synthase: queE (C1707_25575).
7. 7-Carboxy-7-carbaguanine <=> 7-Cyano-7-carbaguanine. 2 ATP + Ammonia + 7-Carboxy-7-carbaguanine <=> 2 AMP + 2 Diphosphate + 7-Cyano-7-carbaguanine (R09978, EC 6.3.4.20). Catalysed by 7-cyano-7-deazaguanine synthase: queC (C1707_25580).
8. 7-Cyano-7-carbaguanine <=> 7-Aminomethyl-7-carbaguanine. 7-Aminomethyl-7-carbaguanine + 2 NADP+ <=> 7-Cyano-7-carbaguanine + 2 NADPH + 2 H+ (R07605, EC 1.7.1.13). Catalysed by 7-cyano-7-deazaguanine reductase: C1707_01750.

Shikimate pathway, phosphoenolpyruvate + erythrose-4P => chorismate (module M00022, complete in this genome):
1. Phosphoenolpyruvate + D-Erythrose 4-phosphate <=> 2-Dehydro-3-deoxy-D-arabino-heptonate 7-phosphate. Phosphoenolpyruvate + D-Erythrose 4-phosphate + H2O <=> 2-Dehydro-3-deoxy-D-arabino-heptonate 7-phosphate + Orthophosphate (R01826, EC 2.5.1.54). Catalysed by 3-deoxy-7-phosphoheptulonate synthase: C1707_20830, C1707_23310.
2. 2-Dehydro-3-deoxy-D-arabino-heptonate 7-phosphate <=> 3-Dehydroquinate. 2-Dehydro-3-deoxy-D-arabino-heptonate 7-phosphate <=> 3-Dehydroquinate + Orthophosphate (R03083, EC 4.2.3.4). Catalysed by 3-dehydroquinate synthase: C1707_10125.
3. 3-Dehydroquinate <=> 3-Dehydroshikimate. 3-Dehydroquinate <=> 3-Dehydroshikimate + H2O (R03084, EC 4.2.1.10). Catalysed by 3-dehydroquinate dehydratase II: C1707_17665.
4. 3-Dehydroshikimate <=> Shikimate. Shikimate + NADP+ <=> 3-Dehydroshikimate + NADPH + H+ (R02413, EC 1.1.1.25). Catalysed by shikimate dehydrogenase: aroE (C1707_05755).
5. Shikimate <=> Shikimate 3-phosphate. ATP + Shikimate <=> ADP + Shikimate 3-phosphate (R02412, EC 2.7.1.71). Catalysed by shikimate kinase: C1707_10130.
6. Shikimate 3-phosphate <=> 5-O-(1-Carboxyvinyl)-3-phosphoshikimate. Phosphoenolpyruvate + Shikimate 3-phosphate <=> Orthophosphate + 5-O-(1-Carboxyvinyl)-3-phosphoshikimate (R03460, EC 2.5.1.19). Catalysed by 3-phosphoshikimate 1-carboxyvinyltransferase: aroA (C1707_06225).
7. 5-O-(1-Carboxyvinyl)-3-phosphoshikimate <=> Chorismate. 5-O-(1-Carboxyvinyl)-3-phosphoshikimate <=> Chorismate + Orthophosphate (R01714, EC 4.2.3.5). Catalysed by chorismate synthase: C1707_25545.

Glyoxylate cycle (module M00012, complete in this genome):
1. Acetyl-CoA + Oxaloacetate <=> Citrate. Reaction R00351 (C1707_06665, C1707_06670, gltA), as in step 1 of module M00009.
2. Citrate <=> cis-Aconitate. Reaction R01325 (acnA), as in step 2 of module M00009.
3. cis-Aconitate <=> Isocitrate. Reaction R01900 (acnA), as in step 2 of module M00009.
4. Isocitrate <=> Glyoxylate. Isocitrate <=> Succinate + Glyoxylate (R00479, EC 4.1.3.1). Catalysed by isocitrate/methylisocitrate lyase: C1707_16490.
5. Acetyl-CoA + Glyoxylate <=> (S)-Malate. (S)-Malate + CoA <=> Acetyl-CoA + H2O + Glyoxylate (R00472, EC 2.3.3.9). Catalysed by malate synthase: C1707_16500. Alternatively: L-Malyl-CoA <=> Acetyl-CoA + Glyoxylate (R00473, EC 4.1.3.24). Catalysed by malyl-CoA/(S)-citramalyl-CoA lyase: C1707_10190. Then: L-Malyl-CoA + H2O <=> (S)-Malate + CoA (R10612). No gene is listed for this reaction.
6. (S)-Malate <=> Oxaloacetate. Reaction R00342 (mdh), as in step 10 of module M00009.

UDP-MurNAc biosynthesis, Fru-6P => UDP-MurNAc (module M00995, complete in this genome):
1. D-Fructose 6-phosphate <=> D-Glucosamine 6-phosphate. L-Glutamine + D-Fructose 6-phosphate <=> L-Glutamate + D-Glucosamine 6-phosphate (R00768, EC 2.6.1.16). Catalysed by glutamine---fructose-6-phosphate transaminase (isomerizing): glmS (C1707_04835), C1707_07005.
2. D-Glucosamine 6-phosphate <=> alpha-D-Glucosamine 1-phosphate. alpha-D-Glucosamine 1-phosphate <=> D-Glucosamine 6-phosphate (R02060, EC 5.4.2.10). Catalysed by phosphoglucosamine mutase: C1707_04830.
3. alpha-D-Glucosamine 1-phosphate <=> N-Acetyl-alpha-D-glucosamine 1-phosphate. Acetyl-CoA + alpha-D-Glucosamine 1-phosphate <=> CoA + N-Acetyl-alpha-D-glucosamine 1-phosphate (R05332, EC 2.3.1.157). Catalysed by bifunctional UDP-N-acetylglucosamine pyrophosphorylase / glucosamine-1-phosphate N-acetyltransferase: glmU (C1707_20850).
4. N-Acetyl-alpha-D-glucosamine 1-phosphate <=> UDP-N-acetyl-alpha-D-glucosamine. UTP + N-Acetyl-alpha-D-glucosamine 1-phosphate <=> Diphosphate + UDP-N-acetyl-alpha-D-glucosamine (R00416, EC 2.7.7.23). Catalysed by bifunctional UDP-N-acetylglucosamine pyrophosphorylase / glucosamine-1-phosphate N-acetyltransferase: glmU.
5. UDP-N-acetyl-alpha-D-glucosamine <=> UDP-N-acetyl-3-(1-carboxyvinyl)-D-glucosamine. Phosphoenolpyruvate + UDP-N-acetyl-alpha-D-glucosamine <=> UDP-N-acetyl-3-(1-carboxyvinyl)-D-glucosamine + Orthophosphate (R00660, EC 2.5.1.7). Catalysed by UDP-N-acetylglucosamine 1-carboxyvinyltransferase: murA (C1707_25270).
6. UDP-N-acetyl-3-(1-carboxyvinyl)-D-glucosamine <=> UDP-N-acetylmuramate. UDP-N-acetylmuramate + NAD+ <=> UDP-N-acetyl-3-(1-carboxyvinyl)-D-glucosamine + NADH + H+ (R03191, EC 1.3.1.98). Catalysed by UDP-N-acetylmuramate dehydrogenase: C1707_12230. Alternatively: UDP-N-acetylmuramate + NADP+ <=> UDP-N-acetyl-3-(1-carboxyvinyl)-D-glucosamine + NADPH + H+ (R03192, EC 1.3.1.98). Catalysed by UDP-N-acetylmuramate dehydrogenase: C1707_12230.

Tryptophan biosynthesis, chorismate => tryptophan (module M00023, complete in this genome):
1. Chorismate <=> Anthranilate. Chorismate + Ammonia <=> Anthranilate + Pyruvate + H2O (R00985, EC 4.1.3.27). Catalysed by anthranilate synthase component I: trpE (C1707_18600); anthranilate synthase component II: C1707_18615. Alternatively: Chorismate + L-Glutamine <=> Anthranilate + Pyruvate + L-Glutamate (R00986, EC 4.1.3.27). Catalysed by anthranilate synthase component I: trpE; anthranilate synthase component II: C1707_18615.
2. Anthranilate <=> N-(5-Phospho-D-ribosyl)anthranilate. N-(5-Phospho-D-ribosyl)anthranilate + Diphosphate <=> Anthranilate + 5-Phospho-alpha-D-ribose 1-diphosphate (R01073, EC 2.4.2.18). Catalysed by anthranilate phosphoribosyltransferase: trpD (C1707_18620).
3. N-(5-Phospho-D-ribosyl)anthranilate <=> 1-(2-Carboxyphenylamino)-1-deoxy-D-ribulose 5-phosphate (R03509, EC 5.3.1.24). Catalysed by phosphoribosylanthranilate isomerase: C1707_07410.
4. 1-(2-Carboxyphenylamino)-1-deoxy-D-ribulose 5-phosphate <=> Indoleglycerol phosphate. 1-(2-Carboxyphenylamino)-1-deoxy-D-ribulose 5-phosphate <=> Indoleglycerol phosphate + CO2 + H2O (R03508, EC 4.1.1.48). Catalysed by indole-3-glycerol phosphate synthase: C1707_18625.
5. Indoleglycerol phosphate <=> L-Tryptophan. L-Serine + Indoleglycerol phosphate <=> L-Tryptophan + D-Glyceraldehyde 3-phosphate + H2O (R02722, EC 4.2.1.20). Catalysed by tryptophan synthase alpha chain: C1707_07400; tryptophan synthase beta chain: trpB (C1707_07405).

Ornithine biosynthesis, glutamate => ornithine (module M00028, complete in this genome):
1. L-Glutamate <=> N-Acetyl-L-glutamate. Acetyl-CoA + L-Glutamate <=> CoA + N-Acetyl-L-glutamate (R00259, EC 2.3.1.1). Catalysed by glutamate N-acetyltransferase / amino-acid N-acetyltransferase: C1707_10215; N-acetylglutamate synthase: C1707_25520.
2. N-Acetyl-L-glutamate <=> N-Acetyl-L-glutamate 5-phosphate. ATP + N-Acetyl-L-glutamate <=> ADP + N-Acetyl-L-glutamate 5-phosphate (R02649, EC 2.7.2.8). Catalysed by acetylglutamate kinase: argB (C1707_04365).
3. N-Acetyl-L-glutamate 5-phosphate <=> N-Acetyl-L-glutamate 5-semialdehyde. N-Acetyl-L-glutamate 5-semialdehyde + Orthophosphate + NADP+ <=> N-Acetyl-L-glutamate 5-phosphate + NADPH + H+ (R03443, EC 1.2.1.38). Catalysed by N-acetyl-gamma-glutamyl-phosphate reductase: argC (C1707_22270).
4. N-Acetyl-L-glutamate 5-semialdehyde <=> N-Acetylornithine. N-Acetylornithine + 2-Oxoglutarate <=> N-Acetyl-L-glutamate 5-semialdehyde + L-Glutamate (R02283, EC 2.6.1.11). Catalysed by acetylornithine/N-succinyldiaminopimelate aminotransferase: C1707_22670.
5. N-Acetylornithine <=> L-Ornithine. N-Acetylornithine + H2O <=> Acetate + L-Ornithine (R00669, EC 3.5.1.16). Catalysed by acetylornithine deacetylase: argE (C1707_06620). Alternatively: N-Acetylornithine + L-Glutamate <=> L-Ornithine + N-Acetyl-L-glutamate (R02282, EC 2.3.1.35). Catalysed by glutamate N-acetyltransferase / amino-acid N-acetyltransferase: C1707_10215.

Glycolysis, core module involving three-carbon compounds (module M00002, complete in this genome):
1. Glycerone phosphate <=> D-Glyceraldehyde 3-phosphate. D-Glyceraldehyde 3-phosphate <=> Glycerone phosphate (R01015, EC 5.3.1.1). Catalysed by triosephosphate isomerase (TIM): C1707_18590.
2. D-Glyceraldehyde 3-phosphate <=> 3-Phospho-D-glyceroyl phosphate. D-Glyceraldehyde 3-phosphate + Orthophosphate + NAD+ <=> 3-Phospho-D-glyceroyl phosphate + NADH + H+ (R01061, EC 1.2.1.12). Catalysed by glyceraldehyde 3-phosphate dehydrogenase (phosphorylating): gap (C1707_25775).
3. 3-Phospho-D-glyceroyl phosphate <=> 3-Phospho-D-glycerate. ATP + 3-Phospho-D-glycerate <=> ADP + 3-Phospho-D-glyceroyl phosphate (R01512, EC 2.7.2.3). Catalysed by phosphoglycerate kinase: pgk (C1707_25785).
4. 3-Phospho-D-glycerate <=> 2-Phospho-D-glycerate. 2-Phospho-D-glycerate <=> 3-Phospho-D-glycerate (R01518, EC 5.4.2.11). Catalysed by 2,3-bisphosphoglycerate-dependent phosphoglycerate mutase: C1707_14745; 2,3-bisphosphoglycerate-dependent phosphoglycerate mutase: C1707_20930.
5. 2-Phospho-D-glycerate <=> Phosphoenolpyruvate. 2-Phospho-D-glycerate <=> Phosphoenolpyruvate + H2O (R00658, EC 4.2.1.11). Catalysed by enolase 1/2/3: C1707_18560.
6. Phosphoenolpyruvate <=> Pyruvate. ATP + Pyruvate <=> ADP + Phosphoenolpyruvate (R00200, EC 2.7.1.40). Catalysed by pyruvate kinase: pyk (C1707_24755).

Threonine biosynthesis, aspartate => homoserine => threonine (module M00018, complete in this genome):
1. L-Aspartate <=> 4-Phospho-L-aspartate. Reaction R00480 (C1707_10400), as in step 1 of module M00016.
2. 4-Phospho-L-aspartate <=> L-Aspartate 4-semialdehyde. Reaction R02291 (C1707_04920, C1707_07730), as in step 2 of module M00016.
3. L-Aspartate 4-semialdehyde <=> L-Homoserine. L-Homoserine + NAD+ <=> L-Aspartate 4-semialdehyde + NADH + H+ (R01773, EC 1.1.1.3). Catalysed by homoserine dehydrogenase: C1707_22230. Alternatively: L-Homoserine + NADP+ <=> L-Aspartate 4-semialdehyde + NADPH + H+ (R01775, EC 1.1.1.3). Catalysed by homoserine dehydrogenase: C1707_22230.
4. L-Homoserine <=> O-Phospho-L-homoserine. ATP + L-Homoserine <=> ADP + O-Phospho-L-homoserine (R01771, EC 2.7.1.39). Catalysed by homoserine kinase type II: thrB (C1707_08965).
5. O-Phospho-L-homoserine <=> L-Threonine. O-Phospho-L-homoserine + H2O <=> L-Threonine + Orthophosphate (R01466, EC 4.2.3.1). Catalysed by threonine synthase: C1707_07350.

Lycopene biosynthesis, geranylgeranyl-PP => lycopene (module M00097, complete in this genome):
1. Geranylgeranyl diphosphate <=> Prephytoene diphosphate. 2 Geranylgeranyl diphosphate <=> Diphosphate + Prephytoene diphosphate (R02065, EC 2.5.1.32). Catalysed by 15-cis-phytoene synthase: C1707_14410, C1707_20150.
2. Prephytoene diphosphate <=> 15-cis-Phytoene. Prephytoene diphosphate <=> Diphosphate + 15-cis-Phytoene (R04218, EC 2.5.1.32). Catalysed by 15-cis-phytoene synthase: C1707_14410, C1707_20150.
3. 15-cis-Phytoene <=> 15,9'-dicis-Phytofluene. Reaction R09653. No gene is listed for this step.
4. 15,9'-dicis-Phytofluene <=> 9,15,9'-tricis-zeta-Carotene. Reaction R09654. No gene is listed for this step.
5. 9,15,9'-tricis-zeta-Carotene <=> 9,9'-dicis-zeta-Carotene. Reaction R09655. No gene is listed for this step.
6. 9,9'-dicis-zeta-Carotene <=> 7,9,9'-tricis-Neurosporene. Reaction R09656. No gene is listed for this step.
7. 7,9,9'-tricis-Neurosporene <=> 7,9,7',9'-tetracis-Lycopene. Reaction R09658. No gene is listed for this step.
8. 7,9,7',9'-tetracis-Lycopene <=> Lycopene. Reaction R07512. No gene is listed for this step.
9. From the product of step 2: 15-cis-Phytoene <=> all-trans-Phytofluene. 15-cis-Phytoene + Acceptor <=> all-trans-Phytofluene + Reduced acceptor (R09692, EC 1.3.99.28, 1.3.99.29, 1.3.99.31). Catalysed by phytoene desaturase: C1707_14415.
10. all-trans-Phytofluene <=> all-trans-zeta-Carotene. all-trans-Phytofluene + Acceptor <=> all-trans-zeta-Carotene + Reduced acceptor (R04787, EC 1.3.99.28, 1.3.99.29, 1.3.99.31). Catalysed by phytoene desaturase: C1707_14415.
11. all-trans-zeta-Carotene <=> all-trans-Neurosporene. all-trans-zeta-Carotene + Reduced acceptor + Oxygen <=> all-trans-Neurosporene + 2 H2O + Acceptor (R04798, EC 1.3.99.26, 1.3.99.28, 1.3.99.31). Catalysed by phytoene desaturase: C1707_14415.
12. all-trans-Neurosporene <=> Lycopene. all-trans-Neurosporene + Reduced acceptor + Oxygen <=> Lycopene + Acceptor + 2 H2O (R04800, EC 1.3.99.26, 1.3.99.31). Catalysed by phytoene desaturase: C1707_14415.

Pyrimidine deoxyribonucleotide biosynthesis, UDP => dTTP (module M00938, complete in this genome):
1. UDP <=> dUDP. Reaction R02018 (C1707_07660, C1707_17635, C1707_07745), as in step 7 of module M00053.
2. dUDP <=> dUTP. Reaction R02331 (C1707_17420), as in step 8 of module M00053.
3. dUTP <=> dUMP. dUTP + H2O <=> dUMP + Diphosphate (R02100, EC 3.6.1.23). Catalysed by dUTP diphosphatase: C1707_05635.
4. dUMP <=> dTMP. dUMP + 5,10-Methylenetetrahydrofolate <=> Dihydrofolate + dTMP (R02101, EC 2.1.1.45). Catalysed by thymidylate synthase: C1707_23870.
5. dTMP <=> dTDP. ATP + dTMP <=> ADP + dTDP (R02094, EC 2.7.4.9). Catalysed by dTMP kinase: C1707_17540.
6. dTDP <=> dTTP. ATP + dTDP <=> ADP + dTTP (R02093, EC 2.7.4.6). Catalysed by nucleoside-diphosphate kinase: C1707_17420.

Adenine ribonucleotide degradation, AMP => Urate (module M00958, complete in this genome):
1. AMP <=> IMP. Reaction R00181. No gene is listed for this step.
2. IMP <=> Inosine. IMP + H2O <=> Inosine + Orthophosphate (R01126, EC 3.1.3.5). Catalysed by 5'/3'-nucleotidase: C1707_23250.
3. From the substrate of step 1: AMP <=> Adenosine. AMP + H2O <=> Adenosine + Orthophosphate (R00183, EC 3.1.3.5). Catalysed by 5'/3'-nucleotidase: C1707_23250.
4. Adenosine <=> Inosine. Adenosine + H2O <=> Inosine + Ammonia (R01560, EC 3.5.4.4). Catalysed by adenosine deaminase: C1707_15750; purine-nucleoside/S-methyl-5'-thioadenosine phosphorylase / adenosine deaminase: C1707_08865.
5. Inosine <=> Hypoxanthine. Inosine + Orthophosphate <=> Hypoxanthine + alpha-D-Ribose 1-phosphate (R01863, EC 2.4.2.1). Catalysed by purine-nucleoside/S-methyl-5'-thioadenosine phosphorylase / adenosine deaminase: C1707_08865.
6. Hypoxanthine <=> Xanthine. Hypoxanthine + NAD+ + H2O <=> Xanthine + NADH + H+ (R01768, EC 1.17.1.4). Catalysed by xanthine dehydrogenase YagR molybdenum-binding subunit: C1707_02675, C1707_21235; xanthine dehydrogenase YagS FAD-binding subunit: C1707_02670, C1707_21230; xanthine dehydrogenase small subunit: xdhA (C1707_01540); xanthine dehydrogenase large subunit: xdhB (C1707_01535); xanthine dehydrogenase YagT iron-sulfur-binding subunit: C1707_02665, C1707_21225.
7. Xanthine <=> Urate. Xanthine + NAD+ + H2O <=> Urate + NADH + H+ (R02103, EC 1.17.1.4). Catalysed by xanthine dehydrogenase YagR molybdenum-binding subunit: C1707_02675, C1707_21235; xanthine dehydrogenase YagS FAD-binding subunit: C1707_02670, C1707_21230; xanthine dehydrogenase small subunit: xdhA; xanthine dehydrogenase large subunit: xdhB; xanthine dehydrogenase YagT iron-sulfur-binding subunit: C1707_02665, C1707_21225.

Guanine ribonucleotide biosynthesis, IMP => GDP,GTP (module M00050, complete in this genome):
1. IMP <=> Xanthosine 5'-phosphate. IMP + NAD+ + H2O <=> Xanthosine 5'-phosphate + NADH + H+ (R01130, EC 1.1.1.205). Catalysed by IMP dehydrogenase: C1707_19605.
2. Xanthosine 5'-phosphate <=> GMP. ATP + Xanthosine 5'-phosphate + Ammonia <=> AMP + Diphosphate + GMP (R01230, EC 6.3.5.2). Catalysed by GMP synthase (glutamine-hydrolysing): guaA (C1707_19590). Alternatively: ATP + Xanthosine 5'-phosphate + L-Glutamine + H2O <=> AMP + Diphosphate + GMP + L-Glutamate (R01231, EC 6.3.5.2). Catalysed by GMP synthase (glutamine-hydrolysing): guaA.
3. GMP <=> GDP. ATP + GMP <=> ADP + GDP (R00332, EC 2.7.4.8). Catalysed by guanylate kinase: C1707_17345.
4. GDP <=> GTP. ATP + GDP <=> ADP + GTP (R00330, EC 2.7.4.6). Catalysed by nucleoside-diphosphate kinase: C1707_17420.

Pyrimidine ribonucleotide biosynthesis, UMP => UDP/UTP,CDP/CTP (module M00052, complete in this genome):
1. UMP <=> UDP. ATP + UMP <=> ADP + UDP (R00158, EC 2.7.4.22). Catalysed by uridylate kinase: C1707_17080.
2. UDP <=> UTP. ATP + UDP <=> ADP + UTP (R00156, EC 2.7.4.6). Catalysed by nucleoside-diphosphate kinase: C1707_17420.
3. UTP <=> CTP. ATP + UTP + Ammonia <=> ADP + Orthophosphate + CTP (R00571, EC 6.3.4.2). Catalysed by CTP synthase: C1707_18575. Alternatively: ATP + UTP + L-Glutamine + H2O <=> ADP + Orthophosphate + CTP + L-Glutamate (R00573, EC 6.3.4.2). Catalysed by CTP synthase: C1707_18575.
4. CTP <=> CDP. ATP + CDP <=> ADP + CTP (R00570, EC 2.7.4.6). Catalysed by nucleoside-diphosphate kinase: C1707_17420.

Glucuronate degradation, glucuronate => pyruvate + glyceraldehyde-3P (module M00061, complete in this genome):
1. D-Glucuronate <=> D-Fructuronate (R01482, EC 5.3.1.12). Catalysed by glucuronate isomerase: C1707_12855.
2. D-Fructuronate <=> D-Mannonate. D-Mannonate + NAD+ <=> D-Fructuronate + NADH + H+ (R02454, EC 1.1.1.57). Catalysed by fructuronate reductase: C1707_24545.
3. D-Mannonate <=> 2-Dehydro-3-deoxy-D-gluconate. D-Mannonate <=> 2-Dehydro-3-deoxy-D-gluconate + H2O (R05606, EC 4.2.1.8). Catalysed by mannonate dehydratase: C1707_01075, C1707_15970.
4. 2-Dehydro-3-deoxy-D-gluconate <=> 2-Dehydro-3-deoxy-6-phospho-D-gluconate. ATP + 2-Dehydro-3-deoxy-D-gluconate <=> ADP + 2-Dehydro-3-deoxy-6-phospho-D-gluconate (R01541, EC 2.7.1.45). Catalysed by 2-dehydro-3-deoxygluconokinase: C1707_12880.
5. 2-Dehydro-3-deoxy-6-phospho-D-gluconate <=> Pyruvate + D-Glyceraldehyde 3-phosphate. 2-Dehydro-3-deoxy-6-phospho-D-gluconate <=> D-Glyceraldehyde 3-phosphate + Pyruvate (R05605, EC 4.1.2.14). Catalysed by 2-dehydro-3-deoxyphosphogluconate aldolase / (4S)-4-hydroxy-2-oxoglutarate aldolase: C1707_12875.

Histidine degradation, histidine => N-formiminoglutamate => glutamate (module M00045, complete in this genome):
1. L-Histidine <=> Urocanate. L-Histidine <=> Urocanate + Ammonia (R01168, EC 4.3.1.3). Catalysed by histidine ammonia-lyase: hutH (C1707_12395).
2. Urocanate <=> 4-Imidazolone-5-propanoate. 4-Imidazolone-5-propanoate <=> Urocanate + H2O (R02914, EC 4.2.1.49). Catalysed by urocanate hydratase: C1707_12385.
3. 4-Imidazolone-5-propanoate <=> N-Formimino-L-glutamate. 4-Imidazolone-5-propanoate + H2O <=> N-Formimino-L-glutamate (R02288, EC 3.5.2.7). Catalysed by imidazolonepropionase: C1707_12400.
4. N-Formimino-L-glutamate <=> N-Formyl-L-glutamate. N-Formimino-L-glutamate + H2O <=> N-Formyl-L-glutamate + Ammonia (R02286, EC 3.5.3.13). Catalysed by formimidoylglutamate deiminase: C1707_12405.
5. N-Formyl-L-glutamate <=> L-Glutamate. N-Formyl-L-glutamate + H2O <=> Formate + L-Glutamate (R00525, EC 3.5.1.68). Catalysed by N-formylglutamate deformylase: hutG (C1707_12390).

NAD biosynthesis, aspartate => quinolinate => NAD (module M00115, complete in this genome):
1. L-Aspartate <=> Iminoaspartate. L-Aspartate + Oxygen <=> Iminoaspartate + Hydrogen peroxide (R00481, EC 1.4.3.16). Catalysed by L-aspartate oxidase: C1707_24520.
2. Iminoaspartate <=> Quinolinate. Quinolinate + 2 H2O + Orthophosphate <=> Iminoaspartate + Glycerone phosphate (R04292, EC 2.5.1.72). Catalysed by quinolinate synthase: C1707_24515.
3. Quinolinate <=> Nicotinate D-ribonucleotide. Nicotinate D-ribonucleotide + Diphosphate + CO2 <=> Quinolinate + 5-Phospho-alpha-D-ribose 1-diphosphate (R03348, EC 2.4.2.19). Catalysed by nicotinate-nucleotide pyrophosphorylase (carboxylating): nadC (C1707_24530).
4. Nicotinate D-ribonucleotide <=> Deamino-NAD+. ATP + Nicotinate D-ribonucleotide <=> Diphosphate + Deamino-NAD+ (R03005, EC 2.7.7.1, 2.7.7.18). Catalysed by nicotinate-nucleotide adenylyltransferase: C1707_03775; bifunctional NMN adenylyltransferase/nudix hydrolase: C1707_10200.
5. Deamino-NAD+ <=> NAD+. ATP + Deamino-NAD+ + L-Glutamine + H2O <=> AMP + Diphosphate + NAD+ + L-Glutamate (R00257, EC 6.3.5.1). Catalysed by NAD+ synthase (glutamine-hydrolysing): C1707_06515.

Pantothenate biosynthesis, valine/L-aspartate => pantothenate (module M00119, complete in this genome):
1. L-Valine <=> 3-Methyl-2-oxobutanoic acid. Reaction R01214 (C1707_02560, C1707_07805), as in step 5 of module M00019.
2. 3-Methyl-2-oxobutanoic acid <=> 2-Dehydropantoate. 5,10-Methylenetetrahydrofolate + 3-Methyl-2-oxobutanoic acid + H2O <=> Tetrahydrofolate + 2-Dehydropantoate (R01226, EC 2.1.2.11). Catalysed by 3-methyl-2-oxobutanoate hydroxymethyltransferase: panB (C1707_17205).
3. 2-Dehydropantoate <=> (R)-Pantoate. (R)-Pantoate + NADP+ <=> 2-Dehydropantoate + NADPH + H+ (R02472, EC 1.1.1.169). Catalysed by 2-dehydropantoate 2-reductase: C1707_07750.
4. New starting compound: L-Aspartate <=> beta-Alanine. L-Aspartate <=> beta-Alanine + CO2 (R00489, EC 4.1.1.11). Catalysed by aspartate 1-decarboxylase: C1707_20815.
5. (R)-Pantoate + beta-Alanine <=> Pantothenate. ATP + (R)-Pantoate + beta-Alanine <=> AMP + Diphosphate + Pantothenate (R02473, EC 6.3.2.1). Catalysed by pantoate--beta-alanine ligase: C1707_22905.

Pentose phosphate pathway, non-oxidative phase, fructose-6P => ribose-5P (module M00007, complete in this genome):
1. D-Fructose 6-phosphate + D-Glyceraldehyde 3-phosphate <=> D-Erythrose 4-phosphate + D-Xylulose 5-phosphate (R01067, EC 2.2.1.1). Catalysed by transketolase: tkt (C1707_06520).
2. D-Erythrose 4-phosphate + D-Fructose 6-phosphate <=> Sedoheptulose 7-phosphate + D-Glyceraldehyde 3-phosphate. Sedoheptulose 7-phosphate + D-Glyceraldehyde 3-phosphate <=> D-Erythrose 4-phosphate + D-Fructose 6-phosphate (R08575, EC 2.2.1.2). Catalysed by transaldolase: fsa (C1707_06490).
3. Sedoheptulose 7-phosphate + D-Glyceraldehyde 3-phosphate <=> D-Ribose 5-phosphate + D-Xylulose 5-phosphate (R01641, EC 2.2.1.1). Catalysed by transketolase: tkt.
4. D-Xylulose 5-phosphate <=> D-Ribulose 5-phosphate. D-Ribulose 5-phosphate <=> D-Xylulose 5-phosphate (R01529, EC 5.1.3.1). Catalysed by ribulose-phosphate 3-epimerase: C1707_06265.
5. D-Ribulose 5-phosphate <=> D-Ribose 5-phosphate. D-Ribose 5-phosphate <=> D-Ribulose 5-phosphate (R01056, EC 5.3.1.6). Catalysed by ribose 5-phosphate isomerase A: C1707_20845.

Coenzyme A biosynthesis, pantothenate => CoA (module M00120, complete in this genome):
1. Pantothenate <=> D-4'-Phosphopantothenate. ATP + Pantothenate <=> ADP + D-4'-Phosphopantothenate (R03018, EC 2.7.1.33). Catalysed by type III pantothenate kinase: C1707_17000.
2. D-4'-Phosphopantothenate <=> (R)-4'-Phosphopantothenoyl-L-cysteine. CTP + D-4'-Phosphopantothenate + L-Cysteine <=> CMP + Diphosphate + (R)-4'-Phosphopantothenoyl-L-cysteine (R04231, EC 6.3.2.5). Catalysed by phosphopantothenoylcysteine decarboxylase / phosphopantothenate---cysteine ligase: coaBC (C1707_05630).
3. (R)-4'-Phosphopantothenoyl-L-cysteine <=> Pantetheine 4'-phosphate. (R)-4'-Phosphopantothenoyl-L-cysteine <=> Pantetheine 4'-phosphate + CO2 (R03269, EC 4.1.1.36). Catalysed by phosphopantothenoylcysteine decarboxylase / phosphopantothenate---cysteine ligase: coaBC.
4. Pantetheine 4'-phosphate <=> Dephospho-CoA. ATP + Pantetheine 4'-phosphate <=> Diphosphate + Dephospho-CoA (R03035, EC 2.7.7.3). Catalysed by pantetheine-phosphate adenylyltransferase: C1707_23225.
5. Dephospho-CoA <=> CoA. ATP + Dephospho-CoA <=> ADP + CoA (R00130, EC 2.7.1.24). Catalysed by dephospho-CoA kinase: C1707_05750.

Biotin biosynthesis, pimeloyl-ACP/CoA => biotin (module M00123, complete in this genome):
1. Pimeloyl-[acyl-carrier protein] <=> 8-Amino-7-oxononanoate. Pimeloyl-[acyl-carrier protein] + L-Alanine <=> 8-Amino-7-oxononanoate + Acyl-carrier protein + CO2 (R10124, EC 2.3.1.47). Catalysed by 8-amino-7-oxononanoate synthase: bioF (C1707_20200).
2. New starting compound: Pimeloyl-CoA <=> 8-Amino-7-oxononanoate. Pimeloyl-CoA + L-Alanine <=> 8-Amino-7-oxononanoate + CoA + CO2 (R03210, EC 2.3.1.47). Catalysed by 8-amino-7-oxononanoate synthase: bioF.
3. 8-Amino-7-oxononanoate <=> 7,8-Diaminononanoate. S-Adenosyl-L-methionine + 8-Amino-7-oxononanoate <=> S-Adenosyl-4-methylthio-2-oxobutanoate + 7,8-Diaminononanoate (R03231, EC 2.6.1.62). Catalysed by adenosylmethionine---8-amino-7-oxononanoate aminotransferase: C1707_20195.
4. 7,8-Diaminononanoate <=> Dethiobiotin. ATP + 7,8-Diaminononanoate + CO2 <=> ADP + Orthophosphate + Dethiobiotin (R03182, EC 6.3.3.3). Catalysed by dethiobiotin synthetase: bioD (C1707_20205).
5. Dethiobiotin <=> Biotin. Dethiobiotin + Sulfur donor + 2 S-Adenosyl-L-methionine + 2 e- + 2 H+ <=> Biotin + 2 L-Methionine + 2 5'-Deoxyadenosine (R01078, EC 2.8.1.6). Catalysed by biotin synthase: bioB (C1707_04965).

Molybdenum cofactor biosynthesis, GTP => molybdenum cofactor (module M00880, complete in this genome):
1. GTP <=> (8S)-3',8-Cyclo-7,8-dihydroguanosine 5'-triphosphate. GTP + S-Adenosyl-L-methionine + Reduced acceptor <=> (8S)-3',8-Cyclo-7,8-dihydroguanosine 5'-triphosphate + 5'-Deoxyadenosine + L-Methionine + Acceptor (R09394, EC 4.1.99.22). Catalysed by GTP 3',8-cyclase: C1707_07175.
2. (8S)-3',8-Cyclo-7,8-dihydroguanosine 5'-triphosphate <=> Precursor Z. (8S)-3',8-Cyclo-7,8-dihydroguanosine 5'-triphosphate + H2O <=> Precursor Z + Diphosphate (R11372, EC 4.6.1.17). Catalysed by cyclic pyranopterin monophosphate synthase: moaC (C1707_07195).
3. Precursor Z <=> Molybdopterin. Precursor Z + 2 Thiocarboxy-[sulfur-carrier protein] <=> Molybdopterin + 2 Sulfur-carrier protein (R09395, EC 2.8.1.12). Catalysed by molybdopterin synthase catalytic subunit: C1707_07185.
4. Molybdopterin <=> Adenylated molybdopterin. ATP + Molybdopterin <=> Diphosphate + Adenylated molybdopterin (R09726, EC 2.7.7.75). Catalysed by molybdopterin adenylyltransferase: moaB (C1707_07190).
5. Adenylated molybdopterin <=> Molybdoenzyme molybdenum cofactor. Adenylated molybdopterin + Molybdate <=> Molybdoenzyme molybdenum cofactor + AMP + H2O (R09735, EC 2.10.1.1). Catalysed by molybdopterin molybdotransferase: C1707_24350.

Methionine degradation (module M00035, complete in this genome):
1. L-Methionine <=> S-Adenosyl-L-methionine. Orthophosphate + Diphosphate + S-Adenosyl-L-methionine <=> ATP + L-Methionine + H2O (R00177, EC 2.5.1.6). Catalysed by S-adenosylmethionine synthetase: C1707_06135.
2. S-Adenosyl-L-methionine <=> S-Adenosyl-L-homocysteine. S-Adenosyl-L-methionine + DNA cytosine <=> S-Adenosyl-L-homocysteine + 5-Methylcytosine in DNA (R04858, EC 2.1.1.37). Catalysed by DNA (cytosine-5)-methyltransferase 1: C1707_01905, C1707_02405, C1707_04420.
3. S-Adenosyl-L-homocysteine <=> L-Homocysteine. S-Adenosyl-L-homocysteine + H2O <=> Adenosine + L-Homocysteine (R00192, EC 3.13.2.1). Catalysed by adenosylhomocysteinase: C1707_04950.
4. L-Serine + L-Homocysteine <=> L-Cystathionine. L-Serine + L-Homocysteine <=> L-Cystathionine + H2O (R01290, EC 4.2.1.22). Catalysed by cystathionine beta-synthase: C1707_06480.

Adenine ribonucleotide biosynthesis, IMP => ADP,ATP (module M00049, complete in this genome):
1. IMP <=> N6-(1,2-Dicarboxyethyl)-AMP. GTP + IMP + L-Aspartate <=> GDP + Orthophosphate + N6-(1,2-Dicarboxyethyl)-AMP (R01135, EC 6.3.4.4). Catalysed by adenylosuccinate synthase: C1707_02775.
2. N6-(1,2-Dicarboxyethyl)-AMP <=> AMP. N6-(1,2-Dicarboxyethyl)-AMP <=> Fumarate + AMP (R01083, EC 4.3.2.2). Catalysed by adenylosuccinate lyase: C1707_11780.
3. AMP <=> ADP. ATP + AMP <=> 2 ADP (R00127, EC 2.7.4.3). Catalysed by adenylate kinase: C1707_13695.
4. ADP <=> ATP. ATP + NDP <=> ADP + Nucleoside triphosphate (R00331, EC 2.7.4.6). Catalysed by nucleoside-diphosphate kinase: C1707_17420.

Entner-Doudoroff pathway, glucose-6P => glyceraldehyde-3P + pyruvate (module M00008, complete in this genome):
1. beta-D-Glucose 6-phosphate <=> D-Glucono-1,5-lactone 6-phosphate. beta-D-Glucose 6-phosphate + NADP+ <=> D-Glucono-1,5-lactone 6-phosphate + NADPH + H+ (R02736, EC 1.1.1.363, 1.1.1.49). Catalysed by glucose-6-phosphate 1-dehydrogenase: zwf (C1707_24795).
